Cardiolipin Biosynthesis CL(22:5(7Z,10Z,13Z,16Z,19Z)/14:0/20:2(11Z,14Z)/20:5(5Z,8Z,11Z,14Z,17Z)) (SMP0229848)

Organism: Homo sapiens
Category: Metabolite Pathway / Metabolic

Summary:
Cardiolipin (CL) is an important component of the inner mitochondrial membrane where it constitutes about 20% of the total lipid composition. It is essential for the optimal function of numerous enzymes that are involved in mitochondrial energy metabolism (Wikipedia). Cardiolipin biosynthesis occurs mainly in the mitochondria, but there also exists an alternative synthesis route for CDP-diacylglycerol that takes place in the endoplasmic reticulum. This second route may supplement this pathway. All membrane-localized enzymes are coloured dark green in the image. First, dihydroxyacetone phosphate (or glycerone phosphate) from glycolysis is used by the cytosolic enzyme glycerol-3-phosphate dehydrogenase [NAD(+)] to synthesize sn-glycerol 3-phosphate. Second, the mitochondrial outer membrane enzyme glycerol-3-phosphate acyltransferase esterifies an acyl-group to the sn-1 position of sn-glycerol 3-phosphate to form 1-acyl-sn-glycerol 3-phosphate (lysophosphatidic acid or LPA). Third, the enzyme 1-acyl-sn-glycerol-3-phosphate acyltransferase converts LPA into phosphatidic acid (PA or 1,2-diacyl-sn-glycerol 3-phosphate) by esterifying an acyl-group to the sn-2 position of the glycerol backbone. PA is then transferred to the inner mitochondrial membrane to continue cardiolipin synthesis. Fourth, magnesium-dependent phosphatidate cytidylyltransferase catalyzes the conversion of PA into CDP-diacylglycerol. Fifth, CDP-diacylglycerol--glycerol-3-phosphate 3-phosphatidyltransferase synthesizes phosphatidylglycerophosphate (PGP). Sixth, phosphatidylglycerophosphatase and protein-tyrosine phosphatase dephosphorylates PGP to form phosphatidylglycerol (PG). Last, cardiolipin synthase catalyzes the synthesis of cardiolipin by transferring a phosphatidyl group from a second CDP-diacylglycerol to PG. It requires a divalent metal cation cofactor.

Proteins:
Glycerol-3-phosphate dehydrogenase [NAD(+)], cytoplasmic (GPD1, P21695); 1-Acyl-sn-glycerol-3-phosphate acyltransferase epsilon (AGPAT5, Q9NUQ2); Phosphatidate cytidylyltransferase 2 (CDS2, O95674); CDP-diacylglycerol--glycerol-3-phosphate 3-phosphatidyltransferase, mitochondrial (PGS1, Q32NB8); Phosphatidylglycerophosphatase and protein-tyrosine phosphatase 1 (PTPMT1, Q8WUK0); Cardiolipin synthase (CRLS1, Q9UJA2); Glycerol-3-phosphate acyltransferase

Genes in the diagram:
GPAM

Metabolites:
Clupanodonoyl-CoA; Coenzyme A; Cytidine monophosphate; Cytidine triphosphate; Dihydroxyacetone phosphate; Glycerol 3-phosphate; Hydrogen Ion; LysoPA(22:5(7Z,10Z,13Z,16Z,19Z)/0:0); NAD; NADH; PA(22:5(7Z,10Z,13Z,16Z,19Z)/14:0); PG(16:0/16:0); Phosphate; Pyrophosphate; Tetradecanoyl-CoA ; Water

Reactions among these elements:
1. Dihydroxyacetone phosphate + NADH => Glycerol 3-phosphate + NAD; enzyme: Glycerol-3-phosphate dehydrogenase [NAD(+)], cytoplasmic (GPD1)
2. Clupanodonoyl-CoA + Glycerol 3-phosphate => Coenzyme A + LysoPA(22:5(7Z,10Z,13Z,16Z,19Z)/0:0); enzyme: Glycerol-3-phosphate acyltransferase (GPAM)

References:
PMID 16678169, PMID 21173190, PMID 22409430, PMID 16460752, PMID 24549054, PMID 7772607, PMID 14702039, PMID 17974005